A KEGG organism pathway
Organism: Vibrio cholerae O1 M66-2 (Prokaryotes > Bacteria > other Gammaproteobacteria > Vibrio)
Projected from a reference pathway through KEGG orthologs, so not all of it need apply to this organism.

[Reaction sequence 1]
Step 1: Tetrahydrofolate <=> 5,10-Methylenetetrahydrofolate. 5,10-Methylenetetrahydrofolate + Glycine + H2O <=> Tetrahydrofolate + L-Serine (R00945, EC 2.1.2.1). Catalysed by glycine hydroxymethyltransferase: glyA-1 (VCM66_0897), glyA-2 (VCM66_A0277).
Step 2: 5,10-Methylenetetrahydrofolate <=> 5,10-Methenyltetrahydrofolate. 5,10-Methylenetetrahydrofolate + NADP+ <=> 5,10-Methenyltetrahydrofolate + NADPH (R01220, EC 1.5.1.5). Catalysed by methylenetetrahydrofolate dehydrogenase (NADP+) / methenyltetrahydrofolate cyclohydrolase: folD (VCM66_1866).
Step 3: 5,10-Methenyltetrahydrofolate <=> 10-Formyltetrahydrofolate. 5,10-Methenyltetrahydrofolate + H2O <=> 10-Formyltetrahydrofolate + H+ (R01655, EC 3.5.4.9). Catalysed by methylenetetrahydrofolate dehydrogenase (NADP+) / methenyltetrahydrofolate cyclohydrolase: folD.
Step 4: 10-Formyltetrahydrofolate <=> Tetrahydrofolate. Tetrahydrofolate + Formate + ATP <=> ADP + Orthophosphate + 10-Formyltetrahydrofolate (R00943, EC 6.3.4.3). Catalysed by formate--tetrahydrofolate ligase: fhs (VCM66_A0572).

[Further reactions]
5-Methyltetrahydrofolate <=> Tetrahydrofolate. 5-Methyltetrahydrofolate + L-Homocysteine <=> Tetrahydrofolate + L-Methionine (R00946, EC 2.1.1.13). Catalysed by 5-methyltetrahydrofolate--homocysteine methyltransferase: metH (VCM66_0375).
Tetrahydrofolate <=> 5,10-Methylenetetrahydrofolate. [Protein]-S8-aminomethyldihydrolipoyllysine + Tetrahydrofolate <=> Dihydrolipoylprotein + 5,10-Methylenetetrahydrofolate + Ammonia (R04125, EC 2.1.2.10). Catalysed by glycine cleavage system T protein (aminomethyltransferase): gcvT (VCM66_A0279).
5,10-Methylenetetrahydrofolate <=> Dihydrofolate. dUMP + 5,10-Methylenetetrahydrofolate <=> Dihydrofolate + dTMP (R02101, EC 2.1.1.45). Catalysed by thymidylate synthase: thyA (VCM66_0633).
Dihydrofolate <=> Tetrahydrofolate. Tetrahydrofolate + NAD+ <=> Dihydrofolate + NADH + H+ (R00936, EC 1.5.1.3). Catalysed by dihydrofolate reductase: folA (VCM66_0425).
Dihydrofolate <=> Tetrahydrofolate. Tetrahydrofolate + NADP+ <=> Dihydrofolate + NADPH + H+ (R00939, EC 1.5.1.3). Catalysed by dihydrofolate reductase: folA.
5,10-Methylenetetrahydrofolate => 5-Methyltetrahydrofolate. 5-Methyltetrahydrofolate + NAD+ <=> 5,10-Methylenetetrahydrofolate + NADH + H+ (R07168, EC 1.5.1.54). Catalysed by methylenetetrahydrofolate reductase (NADH): metF (VCM66_2605).
5,10-Methenyltetrahydrofolate => Folinic acid. Folinic acid <=> 5,10-Methenyltetrahydrofolate + H2O (R02300, EC 2.1.2.10). Catalysed by glycine cleavage system T protein (aminomethyltransferase): gcvT.
Folinic acid => 5,10-Methenyltetrahydrofolate. ATP + Folinic acid + H+ <=> ADP + Orthophosphate + 5,10-Methenyltetrahydrofolate (R02301, EC 6.3.3.2). Catalysed by 5-formyltetrahydrofolate cyclo-ligase: VCM66_2401.
5,10-Methenyltetrahydrofolate => Tetrahydrofolate. 5'-Phosphoribosylglycinamide + 5,10-Methenyltetrahydrofolate + H2O <=> 5'-Phosphoribosyl-N-formylglycinamide + Tetrahydrofolate (R04326, EC 2.1.2.2). Catalysed by phosphoribosylglycinamide formyltransferase 1: purN (VCM66_2150).
10-Formyltetrahydrofolate => Tetrahydrofolate. 10-Formyltetrahydrofolate + H2O <=> Formate + Tetrahydrofolate (R00944, EC 3.5.1.10). Catalysed by formyltetrahydrofolate deformylase: purU (VCM66_1916).
10-Formyltetrahydrofolate => Tetrahydrofolate. L-Methionyl-tRNA + 10-Formyltetrahydrofolate <=> Tetrahydrofolate + N-Formylmethionyl-tRNA (R03940, EC 2.1.2.9). Catalysed by methionyl-tRNA formyltransferase: fmt (VCM66_0045).
10-Formyltetrahydrofolate <=> Tetrahydrofolate. 10-Formyltetrahydrofolate + 5'-Phosphoribosylglycinamide <=> Tetrahydrofolate + 5'-Phosphoribosyl-N-formylglycinamide (R04325, EC 2.1.2.2). Catalysed by phosphoribosylglycinamide formyltransferase 1: purN.
10-Formyltetrahydrofolate <=> Tetrahydrofolate. 10-Formyltetrahydrofolate + 1-(5'-Phosphoribosyl)-5-amino-4-imidazolecarboxamide <=> Tetrahydrofolate + 1-(5'-Phosphoribosyl)-5-formamido-4-imidazolecarboxamide (R04560, EC 2.1.2.3). Catalysed by phosphoribosylaminoimidazolecarboxamide formyltransferase / IMP cyclohydrolase: purH (VCM66_0261).
Folate => Tetrahydrofolate. Tetrahydrofolate + 2 NAD+ <=> Folate + 2 NADH + 2 H+ (R00937, EC 1.5.1.3). Catalysed by dihydrofolate reductase: folA.
Folate => Tetrahydrofolate. Tetrahydrofolate + 2 NADP+ <=> Folate + 2 NADPH + 2 H+ (R00940, EC 1.5.1.3). Catalysed by dihydrofolate reductase: folA.
Folate <=> Dihydrofolate. Dihydrofolate + NAD+ <=> Folate + NADH + H+ (R02235, EC 1.5.1.3). Catalysed by dihydrofolate reductase: folA.
Folate <=> Dihydrofolate. Dihydrofolate + NADP+ <=> Folate + NADPH + H+ (R02236, EC 1.5.1.3). Catalysed by dihydrofolate reductase: folA.

Name of this pathway: One carbon pool by folate - Vibrio cholerae O1 M66-2
KEGG pathway vcm00670
Class: Metabolism > Metabolism of cofactors and vitamins

[Modules complete in this genome]
Tetrahydrofolate biosynthesis, GTP => THF (M00126)
C1-unit interconversion, prokaryotes (M00140)
Glycine cleavage system (M00621)
